Biosynthesis of secondary metabolites - Sphingomonas sp. LK11 (part 1 of 3)
KEGG pathway splk01110
Organism: Sphingomonas sp. LK11 (Prokaryotes > Bacteria > Alphaproteobacteria > Sphingomonas)
Genes are placed on KEGG's reference pathway by orthology. The organism may not use every step.
Class: Pathway map

Valine/isoleucine biosynthesis, pyruvate => valine / 2-oxobutanoate => isoleucine (module M00019, complete in this genome)
(1) Pyruvate <=> (S)-2-Acetolactate. (S)-2-Acetolactate + CO2 <=> 2 Pyruvate (R00226, EC 2.2.1.6). Catalysed by acetolactate synthase I/II/III large subunit: AV944_07490, AV944_14185; acetolactate synthase I/III small subunit: AV944_14190.
(2) (S)-2-Acetolactate <=> 3-Hydroxy-3-methyl-2-oxobutanoic acid (R05071, EC 1.1.1.86). Catalysed by ketol-acid reductoisomerase: AV944_14195.
(3) 3-Hydroxy-3-methyl-2-oxobutanoic acid <=> (R)-2,3-Dihydroxy-3-methylbutanoate. (R)-2,3-Dihydroxy-3-methylbutanoate + NADP+ <=> 3-Hydroxy-3-methyl-2-oxobutanoic acid + NADPH + H+ (R04440, EC 1.1.1.86). Catalysed by ketol-acid reductoisomerase: AV944_14195.
* Alternative to steps 2-3: (S)-2-Acetolactate => (R)-2,3-Dihydroxy-3-methylbutanoate. (R)-2,3-Dihydroxy-3-methylbutanoate + NADP+ <=> (S)-2-Acetolactate + NADPH + H+ (R04439, EC 1.1.1.86). Catalysed by ketol-acid reductoisomerase: AV944_14195.
(4) (R)-2,3-Dihydroxy-3-methylbutanoate <=> 3-Methyl-2-oxobutanoic acid. (R)-2,3-Dihydroxy-3-methylbutanoate <=> 3-Methyl-2-oxobutanoic acid + H2O (R04441, EC 4.2.1.9). Catalysed by dihydroxy-acid dehydratase: AV944_11540.
(5) 3-Methyl-2-oxobutanoic acid <=> L-Valine. L-Valine + 2-Oxoglutarate <=> 3-Methyl-2-oxobutanoic acid + L-Glutamate (R01214, EC 2.6.1.42). Catalysed by branched-chain amino acid aminotransferase: AV944_08410.
(6) New starting compound: 2-Oxobutanoate <=> (S)-2-Aceto-2-hydroxybutanoate. Pyruvate + 2-Oxobutanoate <=> (S)-2-Aceto-2-hydroxybutanoate + CO2 (R08648, EC 2.2.1.6). Catalysed by acetolactate synthase I/II/III large subunit: AV944_07490, AV944_14185; acetolactate synthase I/III small subunit: AV944_14190.
(7) (S)-2-Aceto-2-hydroxybutanoate <=> (R)-3-Hydroxy-3-methyl-2-oxopentanoate (R05069, EC 1.1.1.86). Catalysed by ketol-acid reductoisomerase: AV944_14195.
(8) (R)-3-Hydroxy-3-methyl-2-oxopentanoate <=> (R)-2,3-Dihydroxy-3-methylpentanoate. (R)-2,3-Dihydroxy-3-methylpentanoate + NADP+ <=> (R)-3-Hydroxy-3-methyl-2-oxopentanoate + NADPH + H+ (R05068, EC 1.1.1.86). Catalysed by ketol-acid reductoisomerase: AV944_14195.
(9) (R)-2,3-Dihydroxy-3-methylpentanoate <=> (S)-3-Methyl-2-oxopentanoic acid. (R)-2,3-Dihydroxy-3-methylpentanoate <=> (S)-3-Methyl-2-oxopentanoic acid + H2O (R05070, EC 4.2.1.9). Catalysed by dihydroxy-acid dehydratase: AV944_11540.
(10) (S)-3-Methyl-2-oxopentanoic acid <=> L-Isoleucine. L-Isoleucine + 2-Oxoglutarate <=> (S)-3-Methyl-2-oxopentanoic acid + L-Glutamate (R02199, EC 2.6.1.42). Catalysed by branched-chain amino acid aminotransferase: AV944_08410.

Histidine biosynthesis, PRPP => histidine (module M00026, complete in this genome)
(1) 5-Phospho-alpha-D-ribose 1-diphosphate <=> 1-(5-Phospho-D-ribosyl)-ATP. 1-(5-Phospho-D-ribosyl)-ATP + Diphosphate <=> ATP + 5-Phospho-alpha-D-ribose 1-diphosphate (R01071, EC 2.4.2.17). Catalysed by ATP phosphoribosyltransferase: hisG (AV944_05230); ATP phosphoribosyltransferase regulatory subunit: AV944_04635.
(2) 1-(5-Phospho-D-ribosyl)-ATP <=> Phosphoribosyl-AMP. 1-(5-Phospho-D-ribosyl)-ATP + H2O <=> Phosphoribosyl-AMP + Diphosphate (R04035, EC 3.6.1.31). Catalysed by phosphoribosyl-ATP pyrophosphohydrolase: AV944_05095.
(3) Phosphoribosyl-AMP <=> 5-(5-Phospho-D-ribosylaminoformimino)-1-(5-phosphoribosyl)-imidazole-4-carboxamide. Phosphoribosyl-AMP + H2O <=> 5-(5-Phospho-D-ribosylaminoformimino)-1-(5-phosphoribosyl)-imidazole-4-carboxamide (R04037, EC 3.5.4.19). Catalysed by phosphoribosyl-AMP cyclohydrolase: AV944_08755.
(4) 5-(5-Phospho-D-ribosylaminoformimino)-1-(5-phosphoribosyl)-imidazole-4-carboxamide <=> N-(5'-Phospho-D-1'-ribulosylformimino)-5-amino-1-(5''-phospho-D-ribosyl)-4-imidazolecarboxamide (R04640, EC 5.3.1.16). Catalysed by phosphoribosylformimino-5-aminoimidazole carboxamide ribotide isomerase: AV944_05105.
(5) N-(5'-Phospho-D-1'-ribulosylformimino)-5-amino-1-(5''-phospho-D-ribosyl)-4-imidazolecarboxamide <=> D-erythro-1-(Imidazol-4-yl)glycerol 3-phosphate. N-(5'-Phospho-D-1'-ribulosylformimino)-5-amino-1-(5''-phospho-D-ribosyl)-4-imidazolecarboxamide + L-Glutamine <=> D-erythro-1-(Imidazol-4-yl)glycerol 3-phosphate + 1-(5'-Phosphoribosyl)-5-amino-4-imidazolecarboxamide + L-Glutamate (R04558, EC 4.3.2.10). Catalysed by imidazole glycerol-phosphate synthase subunit HisF: AV944_05100; imidazole glycerol-phosphate synthase subunit HisH: AV944_05110.
(6) D-erythro-1-(Imidazol-4-yl)glycerol 3-phosphate <=> 3-(Imidazol-4-yl)-2-oxopropyl phosphate. D-erythro-1-(Imidazol-4-yl)glycerol 3-phosphate <=> 3-(Imidazol-4-yl)-2-oxopropyl phosphate + H2O (R03457, EC 4.2.1.19). Catalysed by imidazoleglycerol-phosphate dehydratase: AV944_05115.
(7) 3-(Imidazol-4-yl)-2-oxopropyl phosphate <=> L-Histidinol phosphate. L-Histidinol phosphate + 2-Oxoglutarate <=> 3-(Imidazol-4-yl)-2-oxopropyl phosphate + L-Glutamate (R03243, EC 2.6.1.9). Catalysed by histidinol-phosphate aminotransferase: AV944_01860.
(8) L-Histidinol phosphate <=> L-Histidinol. L-Histidinol phosphate + H2O <=> L-Histidinol + Orthophosphate (R03013, EC 3.1.3.15). Catalysed by histidinol-phosphatase: AV944_01995.
(9) L-Histidinol <=> L-Histidinal. L-Histidinol + NAD+ <=> L-Histidinal + NADH + H+ (R03012, EC 1.1.1.23). Catalysed by histidinol dehydrogenase: AV944_05225.
(10) L-Histidinal <=> L-Histidine. L-Histidinal + H2O + NAD+ <=> L-Histidine + NADH + H+ (R01163, EC 1.1.1.23). Catalysed by histidinol dehydrogenase: AV944_05225.

Shikimate pathway, phosphoenolpyruvate + erythrose-4P => chorismate (module M00022, complete in this genome)
(1) Phosphoenolpyruvate + D-Erythrose 4-phosphate <=> 2-Dehydro-3-deoxy-D-arabino-heptonate 7-phosphate. Phosphoenolpyruvate + D-Erythrose 4-phosphate + H2O <=> 2-Dehydro-3-deoxy-D-arabino-heptonate 7-phosphate + Orthophosphate (R01826, EC 2.5.1.54). Catalysed by 3-deoxy-7-phosphoheptulonate synthase: AV944_06375.
(2) 2-Dehydro-3-deoxy-D-arabino-heptonate 7-phosphate <=> 3-Dehydroquinate. 2-Dehydro-3-deoxy-D-arabino-heptonate 7-phosphate <=> 3-Dehydroquinate + Orthophosphate (R03083, EC 4.2.3.4). Catalysed by 3-dehydroquinate synthase: AV944_11790.
(3) 3-Dehydroquinate <=> 3-Dehydroshikimate. 3-Dehydroquinate <=> 3-Dehydroshikimate + H2O (R03084, EC 4.2.1.10). Catalysed by 3-dehydroquinate dehydratase II: AV944_07475.
(4) 3-Dehydroshikimate <=> Shikimate. Reaction R02413. No gene is listed for this step.
(5) Shikimate <=> Shikimate 3-phosphate. ATP + Shikimate <=> ADP + Shikimate 3-phosphate (R02412, EC 2.7.1.71). Catalysed by shikimate kinase: AV944_11785.
(6) Shikimate 3-phosphate <=> 5-O-(1-Carboxyvinyl)-3-phosphoshikimate. Phosphoenolpyruvate + Shikimate 3-phosphate <=> Orthophosphate + 5-O-(1-Carboxyvinyl)-3-phosphoshikimate (R03460, EC 2.5.1.19). Catalysed by 3-phosphoshikimate 1-carboxyvinyltransferase: AV944_07610.
(7) 5-O-(1-Carboxyvinyl)-3-phosphoshikimate <=> Chorismate. 5-O-(1-Carboxyvinyl)-3-phosphoshikimate <=> Chorismate + Orthophosphate (R01714, EC 4.2.3.5). Catalysed by chorismate synthase: AV944_04650.

Tryptophan biosynthesis, chorismate => tryptophan (module M00023, complete in this genome)
(1) Chorismate <=> Anthranilate. Chorismate + Ammonia <=> Anthranilate + Pyruvate + H2O (R00985, EC 4.1.3.27). Catalysed by anthranilate synthase component I: AV944_12765; anthranilate synthase component II: AV944_12775. Alternatively: Chorismate + L-Glutamine <=> Anthranilate + Pyruvate + L-Glutamate (R00986, EC 4.1.3.27). Catalysed by anthranilate synthase component I: AV944_12765; anthranilate synthase component II: AV944_12775.
(2) Anthranilate <=> N-(5-Phospho-D-ribosyl)anthranilate. N-(5-Phospho-D-ribosyl)anthranilate + Diphosphate <=> Anthranilate + 5-Phospho-alpha-D-ribose 1-diphosphate (R01073, EC 2.4.2.18). Catalysed by anthranilate phosphoribosyltransferase: AV944_12780.
(3) N-(5-Phospho-D-ribosyl)anthranilate <=> 1-(2-Carboxyphenylamino)-1-deoxy-D-ribulose 5-phosphate (R03509, EC 5.3.1.24). Catalysed by phosphoribosylanthranilate isomerase: AV944_10940.
(4) 1-(2-Carboxyphenylamino)-1-deoxy-D-ribulose 5-phosphate <=> Indoleglycerol phosphate. 1-(2-Carboxyphenylamino)-1-deoxy-D-ribulose 5-phosphate <=> Indoleglycerol phosphate + CO2 + H2O (R03508, EC 4.1.1.48). Catalysed by indole-3-glycerol phosphate synthase: AV944_12785.
(5) Indoleglycerol phosphate <=> L-Tryptophan. L-Serine + Indoleglycerol phosphate <=> L-Tryptophan + D-Glyceraldehyde 3-phosphate + H2O (R02722, EC 4.2.1.20). Catalysed by tryptophan synthase alpha chain: trpA (AV944_10930); tryptophan synthase beta chain: AV944_10935.

Glyoxylate cycle (module M00012, complete in this genome)
(1) Acetyl-CoA + Oxaloacetate <=> Citrate. Citrate + CoA <=> Acetyl-CoA + H2O + Oxaloacetate (R00351, EC 2.3.3.1). Catalysed by citrate synthase: gltA (AV944_12815).
(2) Citrate <=> cis-Aconitate. Citrate <=> cis-Aconitate + H2O (R01325, EC 4.2.1.3). Catalysed by aconitate hydratase A / 2-methylisocitrate dehydratase: AV944_14905.
(3) cis-Aconitate <=> Isocitrate. Isocitrate <=> cis-Aconitate + H2O (R01900, EC 4.2.1.3). Catalysed by aconitate hydratase A / 2-methylisocitrate dehydratase: AV944_14905.
(4) Isocitrate <=> Glyoxylate. Isocitrate <=> Succinate + Glyoxylate (R00479, EC 4.1.3.1). Catalysed by isocitrate/methylisocitrate lyase: AV944_06110.
(5) Acetyl-CoA + Glyoxylate <=> (S)-Malate. (S)-Malate + CoA <=> Acetyl-CoA + H2O + Glyoxylate (R00472, EC 2.3.3.9). Catalysed by malate synthase: AV944_10695.
(6) (S)-Malate <=> Oxaloacetate. (S)-Malate + NAD+ <=> Oxaloacetate + NADH + H+ (R00342, EC 1.1.1.37). Catalysed by malate dehydrogenase: AV944_16220, AV944_17570.

Threonine biosynthesis, aspartate => homoserine => threonine (module M00018, complete in this genome)
(1) L-Aspartate <=> 4-Phospho-L-aspartate. ATP + L-Aspartate <=> ADP + 4-Phospho-L-aspartate (R00480, EC 2.7.2.4). Catalysed by aspartate kinase: AV944_02895.
(2) 4-Phospho-L-aspartate <=> L-Aspartate 4-semialdehyde. L-Aspartate 4-semialdehyde + Orthophosphate + NADP+ <=> 4-Phospho-L-aspartate + NADPH + H+ (R02291, EC 1.2.1.11). Catalysed by aspartate-semialdehyde dehydrogenase: AV944_12675.
(3) L-Aspartate 4-semialdehyde <=> L-Homoserine. L-Homoserine + NAD+ <=> L-Aspartate 4-semialdehyde + NADH + H+ (R01773, EC 1.1.1.3). Catalysed by homoserine dehydrogenase: AV944_16860. Alternatively: L-Homoserine + NADP+ <=> L-Aspartate 4-semialdehyde + NADPH + H+ (R01775, EC 1.1.1.3). Catalysed by homoserine dehydrogenase: AV944_16860.
(4) L-Homoserine <=> O-Phospho-L-homoserine. ATP + L-Homoserine <=> ADP + O-Phospho-L-homoserine (R01771, EC 2.7.1.39). Catalysed by homoserine kinase type II: AV944_15050.
(5) O-Phospho-L-homoserine <=> L-Threonine. O-Phospho-L-homoserine + H2O <=> L-Threonine + Orthophosphate (R01466, EC 4.2.3.1). Catalysed by threonine synthase: AV944_02775, AV944_04480.

Lycopene biosynthesis, geranylgeranyl-PP => lycopene (module M00097, complete in this genome)
(1) Geranylgeranyl diphosphate <=> Prephytoene diphosphate. 2 Geranylgeranyl diphosphate <=> Diphosphate + Prephytoene diphosphate (R02065, EC 2.5.1.32). Catalysed by 15-cis-phytoene synthase: AV944_01240, AV944_08795.
(2) Prephytoene diphosphate <=> 15-cis-Phytoene. Prephytoene diphosphate <=> Diphosphate + 15-cis-Phytoene (R04218, EC 2.5.1.32). Catalysed by 15-cis-phytoene synthase: AV944_01240, AV944_08795.
(3) 15-cis-Phytoene <=> 15,9'-dicis-Phytofluene. Reaction R09653. No gene is listed for this step.
(4) 15,9'-dicis-Phytofluene <=> 9,15,9'-tricis-zeta-Carotene. Reaction R09654. No gene is listed for this step.
(5) 9,15,9'-tricis-zeta-Carotene <=> 9,9'-dicis-zeta-Carotene. Reaction R09655. No gene is listed for this step.
(6) 9,9'-dicis-zeta-Carotene <=> 7,9,9'-tricis-Neurosporene. Reaction R09656. No gene is listed for this step.
(7) 7,9,9'-tricis-Neurosporene <=> 7,9,7',9'-tetracis-Lycopene. Reaction R09658. No gene is listed for this step.
(8) 7,9,7',9'-tetracis-Lycopene <=> Lycopene. Reaction R07512. No gene is listed for this step.
(9) From the product of step 2: 15-cis-Phytoene <=> all-trans-Phytofluene. 15-cis-Phytoene + Acceptor <=> all-trans-Phytofluene + Reduced acceptor (R09692, EC 1.3.99.28, 1.3.99.29, 1.3.99.31). Catalysed by phytoene desaturase: AV944_01215.
(10) all-trans-Phytofluene <=> all-trans-zeta-Carotene. all-trans-Phytofluene + Acceptor <=> all-trans-zeta-Carotene + Reduced acceptor (R04787, EC 1.3.99.28, 1.3.99.29, 1.3.99.31). Catalysed by phytoene desaturase: AV944_01215.
(11) all-trans-zeta-Carotene <=> all-trans-Neurosporene. all-trans-zeta-Carotene + Reduced acceptor + Oxygen <=> all-trans-Neurosporene + 2 H2O + Acceptor (R04798, EC 1.3.99.26, 1.3.99.28, 1.3.99.31). Catalysed by phytoene desaturase: AV944_01215.
(12) all-trans-Neurosporene <=> Lycopene. all-trans-Neurosporene + Reduced acceptor + Oxygen <=> Lycopene + Acceptor + 2 H2O (R04800, EC 1.3.99.26, 1.3.99.31). Catalysed by phytoene desaturase: AV944_01215.

Leucine biosynthesis, 2-oxoisovalerate => 2-oxoisocaproate (module M00432, complete in this genome)
(1) 3-Methyl-2-oxobutanoic acid + Acetyl-CoA <=> alpha-Isopropylmalate. alpha-Isopropylmalate + CoA <=> Acetyl-CoA + 3-Methyl-2-oxobutanoic acid + H2O (R01213, EC 2.3.3.13). Catalysed by 2-isopropylmalate synthase: AV944_14210.
(2) alpha-Isopropylmalate <=> (2R,3S)-3-Isopropylmalate. alpha-Isopropylmalate <=> 2-Isopropylmaleate + H2O (R03968, EC 4.2.1.33). Catalysed by 3-isopropylmalate/(R)-2-methylmalate dehydratase large subunit: AV944_07515; 3-isopropylmalate/(R)-2-methylmalate dehydratase small subunit: AV944_07520. Then: (2R,3S)-3-Isopropylmalate <=> 2-Isopropylmaleate + H2O (R04001, EC 4.2.1.33). Catalysed by 3-isopropylmalate/(R)-2-methylmalate dehydratase large subunit: AV944_07515; 3-isopropylmalate/(R)-2-methylmalate dehydratase small subunit: AV944_07520.
(3) (2R,3S)-3-Isopropylmalate => 4-Methyl-2-oxopentanoate. (2R,3S)-3-Isopropylmalate + NAD+ <=> (2S)-2-Isopropyl-3-oxosuccinate + NADH + H+ (R04426, EC 1.1.1.85). Catalysed by 3-isopropylmalate dehydrogenase: AV944_15690. Then: 4-Methyl-2-oxopentanoate + CO2 <=> (2S)-2-Isopropyl-3-oxosuccinate (R01652). Non-enzymatic.

Zeaxanthin biosynthesis, lycopene => beta-carotene => zeaxanthin (module M01045, complete in this genome)
(1) Lycopene <=> gamma-Carotene (R05341, EC 5.5.1.19). Catalysed by lycopene beta-cyclase: AV944_01210.
(2) gamma-Carotene <=> beta-Carotene (R03824, EC 5.5.1.19). Catalysed by lycopene beta-cyclase: AV944_01210.
(3) beta-Carotene <=> beta-Cryptoxanthin. beta-Carotene + 2 Reduced ferredoxin + H+ + Oxygen <=> beta-Cryptoxanthin + 2 Oxidized ferredoxin + H2O (R07558, EC 1.14.15.24). Catalysed by beta-carotene 3-hydroxylase: AV944_02080.
(4) beta-Cryptoxanthin <=> Zeaxanthin. beta-Cryptoxanthin + 2 Reduced ferredoxin + H+ + Oxygen <=> Zeaxanthin + 2 Oxidized ferredoxin + H2O (R07559, EC 1.14.15.24). Catalysed by beta-carotene 3-hydroxylase: AV944_02080.

Phenylalanine biosynthesis, chorismate => phenylpyruvate => phenylalanine (module M00024, complete in this genome)
(1) Chorismate <=> Prephenate (R01715, EC 5.4.99.5). Catalysed by chorismate mutase: AV944_00075.
(2) Prephenate <=> Phenylpyruvate. Prephenate <=> Phenylpyruvate + H2O + CO2 (R01373, EC 4.2.1.51). Catalysed by prephenate dehydratase: AV944_15905.
(3) Phenylpyruvate <=> L-Phenylalanine. L-Phenylalanine + 2-Oxoglutarate <=> Phenylpyruvate + L-Glutamate (R00694, EC 2.6.1.1, 2.6.1.57, 2.6.1.9). Catalysed by aspartate aminotransferase: AV944_01670; histidinol-phosphate aminotransferase: AV944_01860; aromatic-amino-acid transaminase: AV944_11885.

Tyrosine biosynthesis, chorismate => arogenate => tyrosine (module M00040, complete in this genome)
(1) Chorismate <=> Prephenate. Reaction R01715 (AV944_00075), as in step 1 of module M00024.
(2) Prephenate <=> L-Arogenate. Oxaloacetate + L-Arogenate <=> L-Aspartate + Prephenate (R01731, EC 2.6.1.57). Catalysed by aromatic-amino-acid transaminase: AV944_11885.
(3) L-Arogenate <=> L-Tyrosine. L-Arogenate + NAD+ <=> L-Tyrosine + CO2 + NADH + H+ (R00732, EC 1.3.1.43). Catalysed by cyclohexadieny/prephenate dehydrogenase: AV944_01865.

Cysteine biosynthesis, serine => cysteine (module M00021, complete in this genome)
(1) L-Serine <=> O-Acetyl-L-serine. L-Serine + Acetyl-CoA <=> O-Acetyl-L-serine + CoA (R00586, EC 2.3.1.30). Catalysed by serine O-acetyltransferase: AV944_06205, AV944_10575.
(2) O-Acetyl-L-serine + Hydrogen sulfide <=> L-Cysteine. O-Acetyl-L-serine + Hydrogen sulfide <=> L-Cysteine + Acetate (R00897, EC 2.5.1.47). Catalysed by cysteine synthase: AV944_06320, AV944_08775, AV944_10115, AV944_14490.

Riboflavin biosynthesis, plants and bacteria, GTP => riboflavin/FMN/FAD (module M00125, partly present)
(1) GTP <=> 2,5-Diamino-6-(5-phospho-D-ribosylamino)pyrimidin-4(3H)-one. GTP + 4 H2O <=> Formate + 2,5-Diamino-6-(5-phospho-D-ribosylamino)pyrimidin-4(3H)-one + 2 Orthophosphate (R00425, EC 3.5.4.25). Catalysed by GTP cyclohydrolase II: AV944_02465; 3,4-dihydroxy 2-butanone 4-phosphate synthase / GTP cyclohydrolase II: AV944_01790, AV944_07770.
(2) 2,5-Diamino-6-(5-phospho-D-ribosylamino)pyrimidin-4(3H)-one <=> 5-Amino-6-(5'-phosphoribosylamino)uracil. 2,5-Diamino-6-(5-phospho-D-ribosylamino)pyrimidin-4(3H)-one + H2O <=> 5-Amino-6-(5'-phosphoribosylamino)uracil + Ammonia (R03459, EC 3.5.4.26). Catalysed by diaminohydroxyphosphoribosylaminopyrimidine deaminase / 5-amino-6-(5-phosphoribosylamino)uracil reductase: AV944_01780.
(3) 5-Amino-6-(5'-phosphoribosylamino)uracil <=> 5-Amino-6-(5'-phospho-D-ribitylamino)uracil. 5-Amino-6-(5'-phospho-D-ribitylamino)uracil + NADP+ <=> 5-Amino-6-(5'-phosphoribosylamino)uracil + NADPH + H+ (R03458, EC 1.1.1.193). Catalysed by diaminohydroxyphosphoribosylaminopyrimidine deaminase / 5-amino-6-(5-phosphoribosylamino)uracil reductase: AV944_01780.
(4) 5-Amino-6-(5'-phospho-D-ribitylamino)uracil <=> 5-Amino-6-(1-D-ribitylamino)uracil. Reaction R07280. No gene is listed for this step.
(5) New starting compound: D-Ribulose 5-phosphate <=> L-3,4-Dihydroxybutan-2-one 4-phosphate. D-Ribulose 5-phosphate <=> L-3,4-Dihydroxybutan-2-one 4-phosphate + Formate (R07281, EC 4.1.99.12). Catalysed by 3,4-dihydroxy 2-butanone 4-phosphate synthase / GTP cyclohydrolase II: AV944_01790, AV944_07770.
(6) 5-Amino-6-(1-D-ribitylamino)uracil + L-3,4-Dihydroxybutan-2-one 4-phosphate <=> 6,7-Dimethyl-8-(D-ribityl)lumazine. 5-Amino-6-(1-D-ribitylamino)uracil + L-3,4-Dihydroxybutan-2-one 4-phosphate <=> 6,7-Dimethyl-8-(D-ribityl)lumazine + 2 H2O + Orthophosphate (R04457, EC 2.5.1.78). Catalysed by 6,7-dimethyl-8-ribityllumazine synthase: AV944_01795.
(7) 6,7-Dimethyl-8-(D-ribityl)lumazine <=> Riboflavin. 2 6,7-Dimethyl-8-(D-ribityl)lumazine <=> Riboflavin + 5-Amino-6-(1-D-ribitylamino)uracil (R00066, EC 2.5.1.9). Catalysed by riboflavin synthase: AV944_01785.
(8) Riboflavin <=> FMN. ATP + Riboflavin <=> ADP + FMN (R00549, EC 2.7.1.26). Catalysed by riboflavin kinase / FMN adenylyltransferase: AV944_16995.
(9) FMN <=> FAD. ATP + FMN <=> Diphosphate + FAD (R00161, EC 2.7.7.2). Catalysed by riboflavin kinase / FMN adenylyltransferase: AV944_16995.

C5 isoprenoid biosynthesis, non-mevalonate pathway (module M00096, partly present)
(1) D-Glyceraldehyde 3-phosphate + Pyruvate <=> 1-Deoxy-D-xylulose 5-phosphate. Pyruvate + D-Glyceraldehyde 3-phosphate <=> 1-Deoxy-D-xylulose 5-phosphate + CO2 (R05636, EC 2.2.1.7). Catalysed by 1-deoxy-D-xylulose-5-phosphate synthase: AV944_08370.
(2) 1-Deoxy-D-xylulose 5-phosphate <=> 2-C-Methyl-D-erythritol 4-phosphate. 2-C-Methyl-D-erythritol 4-phosphate + NADP+ <=> 1-Deoxy-D-xylulose 5-phosphate + NADPH + H+ (R05688, EC 1.1.1.267). Catalysed by 1-deoxy-D-xylulose-5-phosphate reductoisomerase: AV944_08220.
(3) 2-C-Methyl-D-erythritol 4-phosphate <=> 4-(Cytidine 5'-diphospho)-2-C-methyl-D-erythritol. 2-C-Methyl-D-erythritol 4-phosphate + CTP <=> 4-(Cytidine 5'-diphospho)-2-C-methyl-D-erythritol + Diphosphate (R05633, EC 2.7.7.60). Catalysed by 2-C-methyl-D-erythritol 4-phosphate cytidylyltransferase / 2-C-methyl-D-erythritol 2,4-cyclodiphosphate synthase: ispDF (AV944_11310).
(4) 4-(Cytidine 5'-diphospho)-2-C-methyl-D-erythritol <=> 2-Phospho-4-(cytidine 5'-diphospho)-2-C-methyl-D-erythritol. 4-(Cytidine 5'-diphospho)-2-C-methyl-D-erythritol + ATP <=> 2-Phospho-4-(cytidine 5'-diphospho)-2-C-methyl-D-erythritol + ADP (R05634, EC 2.7.1.148). Catalysed by 4-diphosphocytidyl-2-C-methyl-D-erythritol kinase: AV944_12125.
(5) 2-Phospho-4-(cytidine 5'-diphospho)-2-C-methyl-D-erythritol <=> 2-C-Methyl-D-erythritol 2,4-cyclodiphosphate. 2-Phospho-4-(cytidine 5'-diphospho)-2-C-methyl-D-erythritol <=> 2-C-Methyl-D-erythritol 2,4-cyclodiphosphate + CMP (R05637, EC 4.6.1.12). Catalysed by 2-C-methyl-D-erythritol 4-phosphate cytidylyltransferase / 2-C-methyl-D-erythritol 2,4-cyclodiphosphate synthase: ispDF.
(6) 2-C-Methyl-D-erythritol 2,4-cyclodiphosphate <=> 1-Hydroxy-2-methyl-2-butenyl 4-diphosphate. 2-C-Methyl-D-erythritol 2,4-cyclodiphosphate + 2 Reduced ferredoxin <=> 1-Hydroxy-2-methyl-2-butenyl 4-diphosphate + H2O + 2 Oxidized ferredoxin (R08689, EC 1.17.7.1). Catalysed by (E)-4-hydroxy-3-methylbut-2-enyl-diphosphate synthase: AV944_02965. Alternatively: 1-Hydroxy-2-methyl-2-butenyl 4-diphosphate + H2O + Oxidized flavodoxin <=> 2-C-Methyl-D-erythritol 2,4-cyclodiphosphate + Reduced flavodoxin (R10859, EC 1.17.7.3). Catalysed by (E)-4-hydroxy-3-methylbut-2-enyl-diphosphate synthase: AV944_02965.
(7) 1-Hydroxy-2-methyl-2-butenyl 4-diphosphate <=> Isopentenyl diphosphate. 1-Hydroxy-2-methyl-2-butenyl 4-diphosphate + 2 Reduced ferredoxin + 2 H+ <=> Isopentenyl diphosphate + 2 Oxidized ferredoxin + H2O (R05884, EC 1.17.7.4). Catalysed by 4-hydroxy-3-methylbut-2-en-1-yl diphosphate reductase: ispH (AV944_15045).
(8) Isopentenyl diphosphate <=> Dimethylallyl diphosphate. Reaction R01123. No gene is listed for this step.

Lysine biosynthesis, DAP aminotransferase pathway, aspartate => lysine (module M00527, partly present)
(1) L-Aspartate <=> 4-Phospho-L-aspartate. Reaction R00480 (AV944_02895), as in step 1 of module M00018.
(2) 4-Phospho-L-aspartate <=> L-Aspartate 4-semialdehyde. Reaction R02291 (AV944_12675), as in step 2 of module M00018.
(3) L-Aspartate 4-semialdehyde <=> (2S,4S)-4-Hydroxy-2,3,4,5-tetrahydrodipicolinate. L-Aspartate 4-semialdehyde + Pyruvate <=> (2S,4S)-4-Hydroxy-2,3,4,5-tetrahydrodipicolinate + H2O (R10147, EC 4.3.3.7). Catalysed by 4-hydroxy-tetrahydrodipicolinate synthase: AV944_11580.
(4) (2S,4S)-4-Hydroxy-2,3,4,5-tetrahydrodipicolinate <=> 2,3,4,5-Tetrahydrodipicolinate. 2,3,4,5-Tetrahydrodipicolinate + NAD+ + H2O <=> (2S,4S)-4-Hydroxy-2,3,4,5-tetrahydrodipicolinate + NADH + H+ (R04198, EC 1.17.1.8). Catalysed by 4-hydroxy-tetrahydrodipicolinate reductase: AV944_16025. Alternatively: 2,3,4,5-Tetrahydrodipicolinate + NADP+ + H2O <=> (2S,4S)-4-Hydroxy-2,3,4,5-tetrahydrodipicolinate + NADPH + H+ (R04199, EC 1.17.1.8). Catalysed by 4-hydroxy-tetrahydrodipicolinate reductase: AV944_16025.
(5) 2,3,4,5-Tetrahydrodipicolinate <=> LL-2,6-Diaminoheptanedioate. Reaction R07613. No gene is listed for this step.
(6) LL-2,6-Diaminoheptanedioate <=> meso-2,6-Diaminoheptanedioate (R02735, EC 5.1.1.7). Catalysed by diaminopimelate epimerase: AV944_01025.
(7) meso-2,6-Diaminoheptanedioate <=> L-Lysine. meso-2,6-Diaminoheptanedioate <=> L-Lysine + CO2 (R00451, EC 4.1.1.20). Catalysed by diaminopimelate decarboxylase: AV944_03445, AV944_12680, AV944_13840.

Heme biosynthesis, plants and bacteria, glutamate => heme (module M00121, partly present)
(1) L-Glutamate <=> L-Glutamyl-tRNA(Glu). tRNA(Glu) + L-Glutamate + ATP <=> L-Glutamyl-tRNA(Glu) + Diphosphate + AMP (R05578, EC 6.1.1.17). Catalysed by glutamyl-tRNA synthetase: AV944_02095, AV944_12810.
(2) L-Glutamyl-tRNA(Glu) <=> (S)-4-Amino-5-oxopentanoate. Reaction R04109. No gene is listed for this step.
(3) (S)-4-Amino-5-oxopentanoate <=> 5-Aminolevulinate. 5-Aminolevulinate <=> (S)-4-Amino-5-oxopentanoate (R02272, EC 5.4.3.8). Catalysed by glutamate-1-semialdehyde 2,1-aminomutase: AV944_05725.
(4) 5-Aminolevulinate <=> Porphobilinogen. 2 5-Aminolevulinate <=> Porphobilinogen + 2 H2O (R00036, EC 4.2.1.24). Catalysed by porphobilinogen synthase: AV944_12060.
(5) Porphobilinogen <=> Hydroxymethylbilane. Reaction R00084. No gene is listed for this step.
(6) Hydroxymethylbilane <=> Uroporphyrinogen III. Hydroxymethylbilane <=> Uroporphyrinogen III + H2O (R03165, EC 4.2.1.75). Catalysed by uroporphyrinogen-III synthase: AV944_02145.
(7) Uroporphyrinogen III <=> Coproporphyrinogen III. Reaction R03197. No gene is listed for this step.
(8) Coproporphyrinogen III <=> Protoporphyrinogen IX. Coproporphyrinogen III + Oxygen <=> Protoporphyrinogen IX + 2 CO2 + 2 H2O (R03220, EC 1.3.3.3). Catalysed by coproporphyrinogen III oxidase: AV944_15835. Alternatively: Coproporphyrinogen III + 2 S-Adenosyl-L-methionine <=> Protoporphyrinogen IX + 2 CO2 + 2 L-Methionine + 2 5'-Deoxyadenosine (R06895, EC 1.3.98.3). Catalysed by oxygen-independent coproporphyrinogen III oxidase: AV944_01490.
(9) Protoporphyrinogen IX => Protoporphyrin. Protoporphyrinogen IX + 3 Acceptor <=> Protoporphyrin + 3 Reduced acceptor (R12605, EC 1.3.99.-). Catalysed by protoporphyrinogen IX oxidase: AV944_02350.
(10) Protoporphyrin <=> Heme. Protoporphyrin + Fe2+ <=> Heme + 2 H+ (R00310, EC 4.98.1.1). Catalysed by protoporphyrin/coproporphyrin ferrochelatase: hemH (AV944_03760).

Ubiquinone biosynthesis, prokaryotes, chorismate (+ polyprenyl-PP) => ubiquinol (module M00117, partly present)
(1) Chorismate <=> 4-Hydroxybenzoate. Reaction R01302. No gene is listed for this step.
(2) 4-Hydroxybenzoate + all-trans-Polyprenyl diphosphate <=> 4-Hydroxy-3-polyprenylbenzoate. all-trans-Polyprenyl diphosphate + 4-Hydroxybenzoate <=> 4-Hydroxy-3-polyprenylbenzoate + Diphosphate (R05000, EC 2.5.1.39). Catalysed by 4-hydroxybenzoate polyprenyltransferase: AV944_17230.
(3) 4-Hydroxy-3-polyprenylbenzoate <=> 2-Polyprenylphenol. Reaction R04985. No gene is listed for this step.
(4) 2-Polyprenylphenol <=> 2-Polyprenyl-6-hydroxyphenol. Reaction R08768. No gene is listed for this step.
(5) 2-Polyprenyl-6-hydroxyphenol <=> 2-Polyprenyl-6-methoxyphenol. 2-Polyprenyl-6-hydroxyphenol + S-Adenosyl-L-methionine <=> 2-Polyprenyl-6-methoxyphenol + S-Adenosyl-L-homocysteine (R08769, EC 2.1.1.222). Catalysed by 2-polyprenyl-6-hydroxyphenyl methylase / 3-demethylubiquinone-9 3-methyltransferase: AV944_02890.
(6) 2-Polyprenyl-6-methoxyphenol <=> 2-Methoxy-6-all-trans-polyprenyl-1,4-benzoquinol. 2-Polyprenyl-6-methoxyphenol + Oxygen <=> 2-Methoxy-6-all-trans-polyprenyl-1,4-benzoquinol + H2O (R12658, EC 1.14.13.-). Catalysed by 2-octaprenyl-6-methoxyphenol hydroxylase: AV944_02115.
